GCA_000742135.1 (dienerlab/2026_strain_course): beta-(1,4)-mannan degradation
Organism: an organism or community that the file does not name
3 reactions and 3 genes.

reaction | equation | compartment | EC | gene rule | PMID
rxn00559_c0: D-mannose-6-phosphate aldose-ketose-isomerase | D-mannose-6-phosphate ⇌ D-fructose-6-phosphate | cytosol | 5.3.1.8 | KN046818_1_1966 or KN046818_1_4100 | -
rxn01329_c0: D-Mannose 6-phosphate 1,6-phosphomutase | D-mannose-6-phosphate ⇌ D-Mannose1-phosphate | cytosol | 5.4.2.8 | KN046818_1_4101 | -
rxn15270_c0: D-mannose-6-phosphate aldose-ketose-isomerase | D-mannose-6-phosphate ⇌ 6-O-phosphonato-beta-D-fructofuranose | cytosol | 5.3.1.8 | KN046818_1_1966 or KN046818_1_4100 | -